Cardiolipin Biosynthesis CL(i-14:0/a-17:0/i-12:0/i-14:0) (SMP0061544, PW062496)

Organism: Homo sapiens
Category: Disease

Description
Cardiolipin (CL) is an important component of the inner mitochondrial membrane where it constitutes about 20% of the total lipid composition. It is essential for the optimal function of numerous enzymes that are involved in mitochondrial energy metabolism. (Wikipedia) Cardiolipin biosynthesis occurs mainly in the mitochondria, but there also exists an alternative synthesis route for CDP-diacylglycerol that takes place in the endoplasmic reticulum. This second route may supplement this pathway. All membrane-localized enzymes are coloured dark green in the image. First, dihydroxyacetone phosphate (or glycerone phosphate) from glycolysis is used by the cytosolic enzyme glycerol-3-phosphate dehydrogenase [NAD(+)] to synthesize sn-glycerol 3-phosphate. Second, the mitochondrial outer membrane enzyme glycerol-3-phosphate acyltransferase esterifies an acyl-group to the sn-1 position of sn-glycerol 3-phosphate to form 1-acyl-sn-glycerol 3-phosphate (lysophosphatidic acid or LPA). Third, the enzyme 1-acyl-sn-glycerol-3-phosphate acyltransferase converts LPA into phosphatidic acid (PA or 1,2-diacyl-sn-glycerol 3-phosphate) by esterifying an acyl-group to the sn-2 position of the glycerol backbone. PA is then transferred to the inner mitochondrial membrane to continue cardiolipin synthesis. Fourth, magnesium-dependent phosphatidate cytidylyltransferase catalyzes the conversion of PA into CDP-diacylglycerol. Fifth, CDP-diacylglycerol--glycerol-3-phosphate 3-phosphatidyltransferase synthesizes phosphatidylglycerophosphate (PGP). Sixth, phosphatidylglycerophosphatase and protein-tyrosine phosphatase dephosphorylates PGP to form phosphatidylglycerol (PG). Last, cardiolipin synthase catalyzes the synthesis of cardiolipin by transferring a phosphatidyl group from a second CDP-diacylglycerol to PG. It requires a divalent metal cation cofactor. Newly synthesized cardiolipins undergo remodeling, a process carried out by the enzyme tafazzin. A mutated tafazzin gene disrupts this post-synthetic remodeling and causes Barth syndrome (BTHS), an X-linked human disease (PMID: 16973164). BTHS patients seem to lack acyl specificity and consequently, many potential cardiolipin species can exist (PMID: 16226238).

Reactions
1. NADH + Dihydroxyacetone phosphate + Hydrogen Ion => NAD + Glycerol 3-phosphate; catalysed by Glycerol-3-phosphate dehydrogenase [NAD(+)], cytoplasmic (GPD1)
2. Isotetradecanoyl-CoA + Glycerol 3-phosphate => Coenzyme A + LPA(i-14:0/0:0); catalysed by Glycerol-3-phosphate acyltransferase 1, mitochondrial (GPAM)
3. LPA(i-14:0/0:0) + Anteisoheptadecanoyl-CoA => Coenzyme A + PA(i-14:0/a-17:0); catalysed by 1-acyl-sn-glycerol-3-phosphate acyltransferase epsilon (AGPAT5)
4. PA(i-14:0/a-17:0) + Cytidine triphosphate => CDP-DG(i-14:0/a-17:0) + Pyrophosphate; catalysed by Phosphatidate cytidylyltransferase 2 (CDS2); EC 2.7.7.41
5. CDP-DG(i-14:0/a-17:0) + Glycerol 3-phosphate => Cytidine monophosphate + PGP(i-14:0/a-17:0); catalysed by CDP-diacylglycerol--glycerol-3-phosphate 3-phosphatidyltransferase, mitochondrial (PGS1); EC 2.7.8.5
6. Water + PGP(i-14:0/a-17:0) => PG(i-14:0/a-17:0) + Phosphate; catalysed by Phosphatidylglycerophosphatase and protein-tyrosine phosphatase 1 (PTPMT1)
7. PG(i-14:0/a-17:0) + CDP-DG(i-12:0/i-14:0) => Cytidine monophosphate + CL(i-14:0/a-17:0/i-12:0/i-14:0); catalysed by Cardiolipin synthase (CRLS1)

Linked pathways
Glycolysis via Dihydroxyacetone phosphate

Proteins
Phosphatidate cytidylyltransferase 2 (CDS2, O95674); Cardiolipin synthase (CRLS1, Q9UJA2); CDP-diacylglycerol--glycerol-3-phosphate 3-phosphatidyltransferase, mitochondrial (PGS1, Q32NB8); Glycerol-3-phosphate acyltransferase 1, mitochondrial (GPAM, Q9HCL2); Glycerol-3-phosphate dehydrogenase [NAD(+)], cytoplasmic (GPD1, P21695); Phosphatidylglycerophosphatase and protein-tyrosine phosphatase 1 (PTPMT1, Q8WUK0); 1-acyl-sn-glycerol-3-phosphate acyltransferase epsilon (AGPAT5, Q9NUQ2)

Metabolites
Anteisoheptadecanoyl-CoA; CDP-DG(i-12:0/i-14:0); CDP-DG(i-14:0/a-17:0); CL(i-14:0/a-17:0/i-12:0/i-14:0); Coenzyme A; Cytidine monophosphate; Cytidine triphosphate; Dihydroxyacetone phosphate; Glycerol 3-phosphate; Hydrogen Ion; Isotetradecanoyl-CoA; LPA(i-14:0/0:0); NAD; NADH; PA(i-14:0/a-17:0); PG(i-14:0/a-17:0); PGP(i-14:0/a-17:0); Phosphate; Pyrophosphate; Water

References
PMID 16678169, PMID 21173190, PMID 22409430, PMID 18238778, PMID 16460752, PMID 24549054, PMID 7772607, PMID 14702039, PMID 17974005